One subsystem of AGORA 1.03 Bifidobacterium coryneforme DSM 20216, a genome-scale metabolic model of Bifidobacterium coryneforme DSM 20216: 17 reactions and 11 genes.

reaction | equation | compartment | EC | gene rule | PMID
1,4-beta-D-Glucan glucohydrolase | cellobiose + Water => 2 D-glucose | cytosol | 3.2.1.21, 3.2.1.74 | g.244860.CDS.326 or g.244860.CDS.417 or g.244860.CDS.427 or g.244860.CDS.333 | -
beta-glucosidase (methyl-alpha-D-glucoside) | Water + alpha-Methyl-D-glucoside <=> D-glucose + methanol | cytosol | - | g.244860.CDS.427 or g.244860.CDS.333 or g.244860.CDS.326 or g.244860.CDS.417 | -
beta-glucosidase | Water + beta-Methylglucoside <=> D-glucose + methanol | cytosol | - | g.244860.CDS.417 or g.244860.CDS.326 or g.244860.CDS.333 or g.244860.CDS.427 | -
Maltose phosphorylase | Maltose + hydrogenphosphate <=> beta D-Glucose 1-phosphate + D-glucose | cytosol | - | g.244860.CDS.48 and g.244860.CDS.48 | -
alpha,alpha-Trehalose:orthophosphate beta-D-glucosyltransferase | hydrogenphosphate + Trehalose <=> beta D-Glucose 1-phosphate + D-glucose | cytosol | - | g.244860.CDS.48 and g.244860.CDS.48 | -
1,4-beta-D-Glucan glucohydrolase, reversible | cellobiose + Water <=> 2 beta D-glucose | cytosol | - | (g.244860.CDS.333 or g.244860.CDS.427 or g.244860.CDS.417 or g.244860.CDS.326) or g.244860.CDS.189 | -
Maltodextrin glucosidase (dextrin) | Dextrin + 5 Water => 6 D-glucose | cytosol | - | g.244860.CDS.202 | -
beta-fructofuranosidase | Water + Sucrose 6-phosphate => D-Fructose + D-Glucose 6-phosphate | cytosol | 3.2.1.26 | g.244860.CDS.794 or g.244860.CDS.10 | -
alpha,alpha-trehalose-phosphate synthase (UDP-forming) | D-Glucose 6-phosphate + UDPglucose => proton + alpha,alpha-Trehalose 6-phosphate + UDP | cytosol | 2.4.1.15 | g.244860.CDS.309 | -
Isomaltose 6-alpha-D-glucanohydrolase | Water + Isomaltose, Brachiose => 2 D-glucose | cytosol | - | g.244860.CDS.202 | -
Maltodextrin glucosidase (maltoheptaose) | Water + maltoheptaose => D-glucose + Maltohexaose | cytosol | 3.2.1.20 | g.244860.CDS.202 | -
Maltodextrin glucosidase (maltohexaose) | Water + Maltohexaose => D-glucose + maltopentaose | cytosol | 3.2.1.20 | g.244860.CDS.202 | -
Maltodextrin glucosidase (maltopentaose) | Water + maltopentaose => D-glucose + Maltotetraose | cytosol | 3.2.1.20, 3.2.1.74 | g.244860.CDS.202 | -
Maltodextrin glucosidase (maltotetraose) | Water + Maltotetraose => D-glucose + maltotriose | cytosol | - | g.244860.CDS.202 | -
Maltodextrin Glucosidase (Maltotriose) | Water + maltotriose => D-glucose + Maltose | cytosol | 3.2.1.20 | g.244860.CDS.202 | -
Alpha-Glucosidase | Water + Maltose => 2 D-glucose | cytosol | 3.2.1.20 | g.244860.CDS.202 or g.244860.CDS.925 | -
Alpha, Alpha-Trehalase | Water + Trehalose => 2 D-glucose | cytosol | 3.2.1.28 | - | -

Subsystem: Starch and sucrose metabolism